bin_126 (David-Lee86/min-com-choc): formaldehyde oxidation II (glutathione-dependent)
Organism: an organism or community that the file does not name
3 reactions and 3 genes.

- S-(hydroxymethyl)glutathione + NAD(P)+ → S-formylglutathione + NAD(P)H + H+ in the cytosol. S-(hydroxymethyl)glutathione dehydrogenase, encoded by (bin_126_contig2_1384950_1385090_-) or (bin_126_contig2_1385153_1385860_-).
- S-formylglutathione + H2O → H+ + formate + glutathione in the cytosol. S-Formylglutathione hydrolase, encoded by bin_126_contig2_1117924_1118565_+.
- formaldehyde + glutathione → S-(hydroxymethyl)glutathione in the cytosol. S-(hydroxymethyl)glutathione synthase, no gene assigned.